One subsystem of The Consensus Genome-Scale Metabolic Model of Yeast (KingriderHossein/auxoyeast-repro), a genome-scale metabolic model of an organism or community that the file does not name: 21 reactions and 16 genes.

- (2R,3S)-3-isopropylmalate + S-adenosyl-L-methionine -> 3-hydroxy-2-isopropyl-4-methoxy-4-oxobutanoate + S-adenosyl-L-homocysteine in the cytoplasm. 3-isopropylmalate 3-methyltransferase (EC 2.1.1.145), encoded by TMT1.
- 3-methyl-2-oxobutanoate + H+ -> CO2 + isobutyraldehyde in the cytoplasm. 3-methyl-2-oxobutanoate decarboxylase (EC 4.1.1.-, 4.1.1.1, 4.1.1.43, 4.1.1.74), encoded by PDC6 or PDC1 or PDC5. MetaNetX MNXR94922.
- H+ + isobutyraldehyde + NADH -> isobutanol + NAD in the cytoplasm. aldehyde dehydrogenase (isobutyl alcohol, NAD) (EC 1.1.1.-, 1.1.1.1, 1.1.1.284), encoded by ADH5 or SFA1 or ADH1. MetaNetX MNXR95718.
- acetyl-CoA + isobutanol -> CoA + isobutyl acetate in the cytoplasm. alcohol acetyltransferase (isobutyl alcohol) (EC 2.3.1.84), encoded by ATF2 or ATF1. MetaNetX MNXR102166.
- H2O + isobutyl acetate -> acetate + H+ + isobutanol in the cytoplasm. isobutyl acetate-hydrolyzing esterase (EC 3.1.-.-), encoded by IAH1. MetaNetX MNXR95263.
- H+ + isobutyraldehyde + NADPH -> isobutanol + NADP(+) in the cytoplasm. aldehyde dehydrogenase (isobutyl alcohol, NADP) (EC 1.1.1.2), encoded by ADH7 or ADH6. MetaNetX MNXR95719.
- (S)-3-methyl-2-oxopentanoate + H+ -> 2-methylbutanal + CO2 in the cytoplasm. 3-methyl-2-oxopentanoate decarboxylase (EC 4.1.1.-, 4.1.1.1, 4.1.1.43, 4.1.1.74), encoded by THI3 or PDC6 or PDC1 or PDC5. KEGG R03894; MetaNetX MNXR94925.
- 2-methylbutanal + H+ + NADH -> 2-methylbutanol + NAD in the cytoplasm. aldehyde dehydrogenase (2-methylbutanol, NAD) (EC 1.1.1.-, 1.1.1.1, 1.1.1.284), encoded by ADH5 or SFA1 or ADH1. MetaNetX MNXR95716.
- 2-methylbutanol + acetyl-CoA -> 2-methylbutyl acetate + CoA in the cytoplasm. alcohol acetyltransferase (2-methylbutanol) (EC 2.3.1.84), encoded by ATF2 or ATF1. MetaNetX MNXR102165.
- 2-methylbutanal + H+ + NADPH -> 2-methylbutanol + NADP(+) in the cytoplasm. aldehyde dehydrogenase (2-methylbutanol, NADP) (EC 1.1.1.-, 1.1.1.2), encoded by ADH7 or YPR1 or ADH6. MetaNetX MNXR95717.
- 4-methyl-2-oxopentanoate + H+ -> 3-methylbutanal + CO2 in the cytoplasm. 4-methyl-2-oxopentanoate decarboxylase (EC 4.1.1.-), encoded by THI3. MetaNetX MNXR137950. NOTES: MetaNetX ID curated (PR #220)
- 3-methylbutanal + H+ + NADH -> isoamylol + NAD in the cytoplasm. aldehyde dehydrogenase (isoamyl alcohol, NAD) (EC 1.1.1.-, 1.1.1.1, 1.1.1.284), encoded by ADH5 or SFA1 or ADH1. KEGG R05685; MetaNetX MNXR138038. NOTES: MetaNetX ID curated (PR #220)
- acetyl-CoA + isoamylol -> CoA + isoamyl acetate in the cytoplasm. alcohol acetyltransferase (isoamyl alcohol) (EC 2.3.1.84), encoded by ATF2 or ATF1. MetaNetX MNXR102164.
- H2O + isoamyl acetate -> acetate + H+ + isoamylol in the cytoplasm. isoamyl acetate-hydrolyzing esterase (EC 3.1.-.-), encoded by IAH1. MetaNetX MNXR95262.
- 3-methylbutanal + H+ + NADPH -> isoamylol + NADP(+) in the cytoplasm. aldehyde dehydrogenase (isoamyl alcohol, NADP) (EC 1.1.1.2), encoded by ADH7 or ADH6. KEGG R05686; MetaNetX MNXR138039. NOTES: MetaNetX ID curated (PR #220)
- 2-phenylethanol + acetyl-CoA -> CoA + phenethyl acetate in the cytoplasm. alcohol acetyltransferase (phenylethanol alcohol) (EC 2.3.1.84), encoded by ATF2 or ATF1. MetaNetX MNXR102167.
- 2-methylbutanal + H+ + NADH -> 2-methylbutanol + NAD in the mitochondrion. aldehyde dehydrogenase (2-methylbutanol, NAD) (EC 1.1.1.1), encoded by ADH4 or ADH3. MetaNetX MNXR95716.
- 3-methylbutanal + H+ + NADH -> isoamylol + NAD in the mitochondrion. aldehyde dehydrogenase (isoamyl alcohol, NAD) (EC 1.1.1.1), encoded by ADH4 or ADH3. KEGG R05685; MetaNetX MNXR138038. NOTES: MetaNetX ID curated (PR #220)
- H+ + isobutyraldehyde + NADH -> isobutanol + NAD in the mitochondrion. aldehyde dehydrogenase (isobutyl alcohol, NAD) (EC 1.1.1.1), encoded by ADH4 or ADH3. MetaNetX MNXR95718.
- acetyl-CoA + ethanol -> CoA + ethyl acetate in the cytoplasm. alcohol acetyltransferase (ethanol) (EC 2.3.1.84), encoded by ATF2 or ATF1. MetaNetX MNXR117501.
- ethyl acetate + H2O -> acetate + ethanol + H+ in the cytoplasm. ethyl acetate-hydrolyzing esterase (EC 3.1.-.-), encoded by IAH1. MetaNetX MNXR121010.

Genes: TMT1, PDC6, PDC1, PDC5, THI3, ATF2, ATF1, ADH5, SFA1, ADH1, ADH4, ADH3, ADH7, YPR1, ADH6, IAH1

Subsystem: Complex alcohol metabolism